One subsystem of bin1 (pavan-kumar-s/community_modelling), a genome-scale metabolic model of an organism or community that the file does not name: 51 reactions and 27 genes.

reaction | equation | compartment | EC | gene rule | PMID
2,5-dioxopentanoate:NADP+ 5-oxidoreductase | H2O + NADP + 2,5-Dioxopentanoate ⇌ 2 H+ + 2-Oxoglutarate + NADPH | cytosol | 1.2.1.3, 1.1.1.70 | NODE_1_898772_900193 or NODE_1_812523_814019 or NODE_1_1200312_1198969 or NODE_11_68682_67147 or NODE_18_38505_39989 or NODE_18_48292_49734 or NODE_2_64487_62970 or NODE_2_403450_401999 or NODE_2_480556_482028 or NODE_3_359885_358416 or NODE_3_53840_52395 or NODE_3_333738_335219 or NODE_5_69304_67850 or NODE_5_43685_45118 or NODE_7_271530_272981 | -
Acetaldehyde:NAD+ oxidoreductase | H2O + NAD + Acetaldehyde → 2 H+ + NADH + Acetate | cytosol | 1.2.1.5 | NODE_1_898760_900190 or NODE_1_812523_814019 or NODE_1_1200318_1198972 or NODE_1_904058_902646 or NODE_11_68682_67147 or NODE_18_38505_39989 or NODE_18_48292_49737 or NODE_2_64487_62970 or NODE_2_403450_401999 or NODE_2_480556_482028 or NODE_3_359894_358437 or NODE_3_53876_52401 or NODE_3_333738_335219 or NODE_5_69304_67850 or NODE_5_43760_45118 | -
S-Adenosyl-L-methionine:catechol O-methyltransferase | S-Adenosyl-L-methionine + Catechol ⇌ H+ + S-Adenosyl-homocysteine + Guaiacol | cytosol | 2.1.1.6 | NODE_1_836914_836270 | -
S-Adenosyl-L-methionine:catechol O-methyltransferase | S-Adenosyl-L-methionine + Arterenol ⇌ H+ + S-Adenosyl-homocysteine + L-Normetanephrine | cytosol | 2.1.1.6 | NODE_1_836914_836270 | -
S-Adenosyl-L-methionine:catechol O-methyltransferase | S-Adenosyl-L-methionine + L-Adrenaline ⇌ H+ + S-Adenosyl-homocysteine + L-Metanephrine | cytosol | 2.1.1.6 | NODE_1_836914_836270 | -
S-Adenosyl-L-methionine:catechol O-methyltransferase | S-Adenosyl-L-methionine + Homoprotocatechuate ⇌ H+ + S-Adenosyl-homocysteine + Homovanillate | cytosol | 2.1.1.6 | NODE_1_836914_836270 | -
S-Adenosyl-L-methionine:catechol O-methyltransferase | S-Adenosyl-L-methionine + Dopamine ⇌ H+ + S-Adenosyl-homocysteine + 3-Methoxytyramine | cytosol | 2.1.1.6 | NODE_1_836914_836270 | -
S-adenosyl-L-methionine:2-Hydroxyestrone O-methyltransferase | S-Adenosyl-L-methionine + 2-Hydroxyestrone ⇌ H+ + S-Adenosyl-homocysteine + 2-Methoxyestrone | cytosol | 2.1.1.6 | NODE_1_836914_836270 | -
rxn03260 | S-Adenosyl-L-methionine + 2-OH-Estradiol ⇌ H+ + S-Adenosyl-homocysteine + 2-Methoxyestradiol-17beta | cytosol | 2.1.1.6 | NODE_1_836914_836270 | -
S-Adenosyl-L-methionine:catechol O-methyltransferase | S-Adenosyl-L-methionine + 3,4-Dihydroxyphenylethyleneglycol ⇌ H+ + S-Adenosyl-homocysteine + 3-Methoxy-4-hydroxyphenylethyleneglycol | cytosol | 2.1.1.6 | NODE_1_836914_836270 | -
S-Adenosyl-L-methionine:catechol O-methyltransferase | S-Adenosyl-L-methionine + Dihydroxymandelic acid ⇌ H+ + S-Adenosyl-homocysteine + Vanillylmandelic acid | cytosol | 2.1.1.6 | NODE_1_836914_836270 | -
3-Methoxy-4-hydroxyphenylglycolaldehyde:NAD+ oxidoreductase | H2O + NAD + 3-Methoxy-4-hydroxyphenylglycolaldehyde ⇌ 2 H+ + NADH + Vanillylmandelic acid | cytosol | 1.2.1.5 | NODE_1_898760_900190 or NODE_1_812523_814019 or NODE_1_1200318_1198972 or NODE_1_904058_902646 or NODE_11_68682_67147 or NODE_18_38505_39989 or NODE_18_48292_49737 or NODE_2_64487_62970 or NODE_2_403450_401999 or NODE_2_480556_482028 or NODE_3_359894_358437 or NODE_3_53876_52401 or NODE_3_333738_335219 or NODE_5_69304_67850 or NODE_5_43760_45118 | -
3-Methoxytyramine:oxygen oxidoreductase (deaminating) (copper-containing) | H2O + O2 + 3-Methoxytyramine → H2O2 + NH3 + 3-Methoxy-4-hydroxyphenylacetaldehyde | cytosol | 1.4.3.4, 1.4.3.9 | NODE_1_816970_816386 | -
L-Metanephrine:oxygen oxidoreductase (deaminating) (flavin-containing) | H2O + O2 + L-Metanephrine → H2O2 + Methanamine + 3-Methoxy-4-hydroxyphenylglycolaldehyde | cytosol | 1.4.3.4, 1.4.3.9 | NODE_1_816970_816386 | -
L-Normetanephrine:oxygen oxidoreductase (deaminating) (copper-containing) | H2O + O2 + L-Normetanephrine → H2O2 + NH3 + 3-Methoxy-4-hydroxyphenylglycolaldehyde | cytosol | 1.4.3.4, 1.4.3.9 | NODE_1_816970_816386 | -
3-aminopropanal:NAD+ oxidoreductase | 2 H+ + NADH + beta-Alanine ⇌ H2O + NAD + 3-Aminopropanal | cytosol | 1.2.1.5 | NODE_1_898760_900190 or NODE_1_812523_814019 or NODE_1_1200318_1198972 or NODE_1_904058_902646 or NODE_11_68682_67147 or NODE_18_38505_39989 or NODE_18_48292_49737 or NODE_2_64487_62970 or NODE_2_403450_401999 or NODE_2_480556_482028 or NODE_3_359894_358437 or NODE_3_53876_52401 or NODE_3_333738_335219 or NODE_5_69304_67850 or NODE_5_43760_45118 | -
D-Glyceraldehyde:NAD+ oxidoreductase | H2O + NAD + D-Glyceraldehyde → 2 H+ + NADH + Glycerate | cytosol | 1.2.1.3, 1.1.1.70 | NODE_1_898772_900193 or NODE_1_812523_814019 or NODE_11_68682_67147 or NODE_18_38505_39989 or NODE_18_48292_49734 or NODE_2_64487_62970 or NODE_2_403450_401999 or NODE_2_480556_482028 or NODE_3_359885_358416 or NODE_3_53876_52401 or NODE_3_333738_335219 or NODE_5_69304_67850 | -
4-Aminobutyraldehyde:NAD+ oxidoreductase | H2O + NADP + 4-Aminobutanal → 2 H+ + NADPH + GABA | cytosol | 1.2.1.3, 1.1.1.70 | NODE_1_898772_900193 or NODE_1_812523_814019 or NODE_11_68682_67147 or NODE_18_38505_39989 or NODE_18_48292_49734 or NODE_2_64487_62970 or NODE_2_403450_401999 or NODE_2_480556_482028 or NODE_3_359885_358416 or NODE_3_53876_52401 or NODE_3_333738_335219 or NODE_5_69304_67850 | -
Tryptamine:oxygen oxidoreductase(deaminating)(flavin-containing) | H2O + O2 + Tryptamine → H2O2 + NH3 + Indoleacetaldehyde | cytosol | 1.4.3.4, 1.4.3.9 | NODE_1_816970_816386 or NODE_1_817012_815132 | -
Indole-3-acetaldehyde:NAD+ oxidoreductase | H2O + NAD + Indoleacetaldehyde ⇌ 2 H+ + NADH + Indoleacetate | cytosol | 1.2.1.3, 1.1.1.70 | NODE_1_898772_900193 or NODE_1_812523_814019 or NODE_11_68682_67147 or NODE_18_38505_39989 or NODE_18_48292_49734 or NODE_2_64487_62970 or NODE_2_403450_401999 or NODE_2_480556_482028 or NODE_3_359885_358416 or NODE_3_53876_52401 or NODE_3_333738_335219 or NODE_5_69304_67850 | -
Tyramine:oxygen oxidoreductase(deaminating)(flavin-containing) | H2O + O2 + Tyramine → H2O2 + NH3 + 4-Hydroxyphenylacetaldehyde | cytosol | 1.4.3.4, 1.4.3.9 | NODE_1_816970_816386 or NODE_1_817012_815132 | -
Aminoacetone:oxygen oxidoreductase(deaminating)(flavin-containing) | H2O + O2 + Aminoacetone → H2O2 + NH3 + 2-Oxopropanal | cytosol | 1.4.3.4, 1.4.3.9 | NODE_1_816970_816386 or NODE_1_817012_815132 | -
4-[(1R)-2-Amino-1-hydroxyethyl]-1,2-benzenediol:oxygen oxidoreductase(deaminating)(flavin-containing) | H2O + O2 + Arterenol → H2O2 + NH3 + 3,4-Dihydroxymandelaldehyde | cytosol | 1.4.3.4, 1.4.3.9 | NODE_1_816970_816386 | -
3,4-Dihydroxymandelaldehyde:NAD+ oxidoreductase | H2O + NAD + 3,4-Dihydroxymandelaldehyde ⇌ 2 H+ + NADH + Dihydroxymandelic acid | cytosol | 1.2.1.5 | NODE_1_898760_900190 or NODE_1_812523_814019 or NODE_1_1200318_1198972 or NODE_1_904058_902646 or NODE_11_68682_67147 or NODE_18_38505_39989 or NODE_18_48292_49737 or NODE_2_64487_62970 or NODE_2_403450_401999 or NODE_2_480556_482028 or NODE_3_359894_358437 or NODE_3_53876_52401 or NODE_3_333738_335219 or NODE_5_69304_67850 or NODE_5_43760_45118 | -
4-aminobutanal:NAD+ 1-oxidoreductase | H2O + NAD + 4-Aminobutanal → 2 H+ + NADH + GABA | cytosol | 1.2.1.19, 1.5.1.35 | NODE_1_898772_900193 or NODE_1_812523_814019 or NODE_11_68682_67147 or NODE_18_38505_39989 or NODE_18_48292_49734 or NODE_2_64487_62970 or NODE_2_403450_401999 or NODE_2_480556_482028 or NODE_3_359885_358416 or NODE_3_53876_52401 or NODE_3_333738_335219 or NODE_5_69304_67850 | -
Phenethylamine:oxygen oxidoreductase (deaminating) | H2O + O2 + Phenethylamine → H2O2 + NH3 + alpha-Tolualdehyde | cytosol | 1.4.3.4, 1.4.3.9 | NODE_1_816970_816386 or NODE_1_817012_815132 | -
5-Hydroxytryptamine:oxygen oxidoreductase(deaminating)(flavin-containing) | H2O + O2 + Serotonin → H2O2 + NH3 + 5-Hydroxyindoleacetaldehyde | cytosol | 1.4.3.4, 1.4.3.9 | NODE_1_816970_816386 | -
5-Hydroxyindoleacetaldehyde:NAD+ oxidoreductase | H2O + NAD + 5-Hydroxyindoleacetaldehyde ⇌ 2 H+ + NADH + 5-Hydroxyindoleacetate | cytosol | 1.2.1.3, 1.1.1.70 | NODE_1_898772_900193 or NODE_1_812523_814019 or NODE_11_68682_67147 or NODE_18_38505_39989 or NODE_18_48292_49734 or NODE_2_64487_62970 or NODE_2_403450_401999 or NODE_2_480556_482028 or NODE_3_359885_358416 or NODE_3_53876_52401 or NODE_3_333738_335219 or NODE_5_69304_67850 | -
4-[(1R)-1-Hydroxy-2-(methylamino)ethyl]-1,2-benzenediol:oxygen oxidoreductase(deaminating)(flavin-containing) | H2O + O2 + L-Adrenaline → H2O2 + 3,4-Dihydroxymandelaldehyde + Methanamine | cytosol | 1.4.3.4, 1.4.3.9 | NODE_1_816970_816386 | -
2-Propyn-1-al:NAD+ oxidoreductase | H2O + NAD + 2-Propyn-1-al ⇌ 2 H+ + NADH + Propynoate | cytosol | 1.2.1.3, 1.1.1.70 | NODE_1_898772_900193 or NODE_1_812523_814019 or NODE_11_68682_67147 or NODE_18_38505_39989 or NODE_18_48292_49734 or NODE_2_64487_62970 or NODE_2_403450_401999 or NODE_2_480556_482028 or NODE_3_359885_358416 or NODE_3_53876_52401 or NODE_3_333738_335219 or NODE_5_69304_67850 | -
D-Glucuronolactone:NAD+ oxidoreductase | 2 H2O + NAD + Glucurone → 3 H+ + NADH + D-Glucarate | cytosol | 1.2.1.3, 1.1.1.70 | NODE_1_898772_900193 or NODE_1_812523_814019 or NODE_11_68682_67147 or NODE_18_38505_39989 or NODE_18_48292_49734 or NODE_2_64487_62970 or NODE_2_403450_401999 or NODE_2_480556_482028 or NODE_3_359885_358416 or NODE_3_53876_52401 or NODE_3_333738_335219 or NODE_5_69304_67850 | -
4-Trimethylammoniobutanal:NAD+ 1-oxidoreductase | H2O + NAD + 4-Trimethylammoniobutanal ⇌ 2 H+ + NADH + gamma-butyrobetaine | cytosol | 1.2.1.3, 1.1.1.70 | NODE_1_898772_900193 or NODE_1_812523_814019 or NODE_1_1200318_1198972 or NODE_11_68682_67147 or NODE_18_38505_39989 or NODE_18_48292_49734 or NODE_2_64487_62970 or NODE_2_403450_401999 or NODE_2_480556_482028 or NODE_3_359885_358416 or NODE_3_53840_52395 or NODE_3_333738_335219 or NODE_5_69304_67850 or NODE_5_43760_45118 | -
(S)-Methylmalonate semialdehyde:NAD+ oxidoreductase | H2O + NAD + 3-Oxo-2-methylpropanoate ⇌ 2 H+ + NADH + Methylmalonate | cytosol | 1.2.1.3, 1.1.1.70 | NODE_1_898772_900193 or NODE_1_812523_814019 or NODE_11_68682_67147 or NODE_18_38505_39989 or NODE_18_48292_49734 or NODE_2_64487_62970 or NODE_2_403450_401999 or NODE_2_480556_482028 or NODE_3_359885_358416 or NODE_3_53876_52401 or NODE_3_333738_335219 or NODE_5_69304_67850 | -
N-Acetylputrescine:oxygen oxidoreductase(deaminating)(flavin-containing) | H2O + O2 + N-Acetylputrescine → H2O2 + NH3 + N4-Acetylaminobutanal | cytosol | 1.4.3.4, 1.4.3.9 | NODE_1_816970_816386 | -
N4-Acetylaminobutanal:NAD+ oxidoreductase | H2O + NAD + N4-Acetylaminobutanal ⇌ 2 H+ + NADH + 4-Acetamidobutanoate | cytosol | 1.2.1.3, 1.1.1.70 | NODE_1_898772_900193 or NODE_1_812523_814019 or NODE_11_68682_67147 or NODE_18_38505_39989 or NODE_18_48292_49734 or NODE_2_64487_62970 or NODE_2_403450_401999 or NODE_2_480556_482028 or NODE_3_359885_358416 or NODE_3_53876_52401 or NODE_3_333738_335219 or NODE_5_69304_67850 | -
Imidazole acetaldehyde:NAD+ oxidoreductase | H2O + NAD + Imidazole acetaldehyde ⇌ 2 H+ + NADH + 4-Imidazoleacetate | cytosol | 1.2.1.3, 1.1.1.70 | NODE_1_898772_900193 or NODE_1_812523_814019 or NODE_11_68682_67147 or NODE_18_38505_39989 or NODE_18_48292_49734 or NODE_2_64487_62970 or NODE_2_403450_401999 or NODE_2_480556_482028 or NODE_3_359885_358416 or NODE_3_53876_52401 or NODE_3_333738_335219 or NODE_5_69304_67850 | -
4-(2-Aminoethyl)-1,2-benzenediol:oxygen oxidoreductase(deaminating)(flavin-containing) | H2O + O2 + Dopamine → H2O2 + NH3 + Protocatechuatealdehyde | cytosol | 1.4.3.4, 1.4.3.9 | NODE_1_816970_816386 or NODE_1_817012_815132 | -
3,4-Dihydroxyphenylacetaldehyde:NAD+ oxidoreductase | H2O + NAD + Protocatechuatealdehyde ⇌ 2 H+ + NADH + Homoprotocatechuate | cytosol | 1.2.1.5 | NODE_1_898769_900193 or NODE_1_812523_814019 or NODE_1_904058_902646 or NODE_1_1200318_1198972 or NODE_11_68682_67147 or NODE_18_38505_39989 or NODE_18_48292_49737 or NODE_2_64487_62970 or NODE_2_403450_401999 or NODE_2_480556_482028 or NODE_3_359912_358443 or NODE_3_53876_52401 or NODE_3_333738_335219 or NODE_5_69304_67850 or NODE_5_43760_45118 | -
3alpha,7alpha-Dihydroxy-5beta-cholestan-26-al:NAD+ oxidoreductase | H2O + NAD + 3alpha,7alpha-Dihydroxy-5beta-cholestan-26-al ⇌ 2 H+ + NADH + 3alpha,7alpha-Dihydroxy-5beta-cholestanate | cytosol | 1.2.1.3, 1.1.1.70 | NODE_1_898772_900193 or NODE_1_812523_814019 or NODE_11_68682_67147 or NODE_18_38505_39989 or NODE_18_48292_49734 or NODE_2_64487_62970 or NODE_2_403450_401999 or NODE_2_480556_482028 or NODE_3_359885_358416 or NODE_3_53876_52401 or NODE_3_333738_335219 or NODE_5_69304_67850 | -
N-Methylhistamine:oxygen oxidoreductase (deaminating) (copper-containing) | H2O + O2 + 3-Methylhistamine → H2O2 + NH3 + Methylimidazoleacetaldehyde | cytosol | 1.4.3.4, 1.4.3.9 | NODE_1_816970_816386 | -
3-Hydroxykynurenamine:oxygen oxidoreductase(deaminating)(flavin-containing) | O2 + 3-Hydroxykynurenamine → H2O2 + NH3 + Quinoline-4,8-diol | cytosol | 1.4.3.4, 1.4.3.9 | NODE_1_816970_816386 | -
5-Hydroxykynurenamine:oxygen oxidoreductase(deaminating)(flavin-containing) | O2 + 5-Hydroxykynurenamine → H2O2 + NH3 + Quinoline-4,6-diol | cytosol | 1.4.3.4, 1.4.3.9 | NODE_1_816970_816386 | -
Chloroacetaldehyde:NAD+ oxidoreductase | H2O + NAD + 2-Chloroethanal ⇌ 2 H+ + NADH + Chloroacetic acid | cytosol | 1.2.1.3, 1.1.1.70 | NODE_1_898772_900193 or NODE_1_812523_814019 or NODE_11_68682_67147 or NODE_18_38505_39989 or NODE_18_48292_49734 or NODE_2_64487_62970 or NODE_2_403450_401999 or NODE_2_480556_482028 or NODE_3_359885_358416 or NODE_3_53876_52401 or NODE_3_333738_335219 or NODE_5_69304_67850 | -
Aldehyde:NAD+ oxidoreductase | H2O + NAD + Perillaldehyde ⇌ 2 H+ + NADH + Perillic acid | cytosol | 1.2.1.3, 1.1.1.70 | NODE_1_898772_900193 or NODE_1_812523_814019 or NODE_11_68682_67147 or NODE_18_38505_39989 or NODE_18_48292_49734 or NODE_2_64487_62970 or NODE_2_403450_401999 or NODE_2_480556_482028 or NODE_3_359885_358416 or NODE_3_53876_52401 or NODE_3_333738_335219 or NODE_5_69304_67850 | -
3'-Phosphoadenylylsulfate:phenol sulfotransferase | 3-phosphoadenylylsulfate + Phenol → H+ + Adenosine 3-5-bisphosphate + Arylsulfate | cytosol | 2.8.2.1 | - | -
1-octanal dehydrogenase (NAD+) | H2O + NAD + octanal ⇌ 2 H+ + NADH + octanoate | cytosol | 1.2.1.3, 1.1.1.70 | NODE_1_898772_900193 or NODE_1_812523_814019 or NODE_11_68682_67147 or NODE_18_38505_39989 or NODE_18_48292_49734 or NODE_2_64487_62970 or NODE_2_403450_401999 or NODE_2_480556_482028 or NODE_3_359885_358416 or NODE_3_53876_52401 or NODE_3_333738_335219 or NODE_5_69304_67850 | -
fatty aldehyde dehydrogenase | H2O + NAD + 1-Octanal ⇌ 2 H+ + NADH + octanoate | cytosol | 1.2.1.3, 1.1.1.70 | NODE_1_898772_900193 or NODE_1_812523_814019 or NODE_11_68682_67147 or NODE_18_38505_39989 or NODE_18_48292_49734 or NODE_2_64487_62970 or NODE_2_403450_401999 or NODE_2_480556_482028 or NODE_3_359885_358416 or NODE_3_53876_52401 or NODE_3_333738_335219 or NODE_5_69304_67850 | -
didemethylcitalopram:oxygen oxidoreductase(deaminating)(flavin-containing) | H2O + O2 + Didemethylcitalopram → H2O2 + NH3 + Citalopram aldehyde | cytosol | 1.4.3.4, 1.4.3.9 | NODE_1_816970_816386 | -
Citalopram:oxygen oxidoreductase(deaminating)(flavin-containing) | H2O + O2 + Citalopram → H2O2 + Citalopram aldehyde + (CH3)2NH | cytosol | 1.4.3.4, 1.4.3.9 | NODE_1_816970_816386 | -
Demethylcitalopram:oxygen oxidoreductase(deaminating)(flavin-containing) | H2O + O2 + Demethylcitalopram → H2O2 + Methanamine + Citalopram aldehyde | cytosol | 1.4.3.4, 1.4.3.9 | NODE_1_816970_816386 | -
3-Butyn-1-al:NAD+ oxidoreductase | H2O + NAD + 3-Butyn-1-al ⇌ 2 H+ + NADH + 3-Butynoate | cytosol | 1.2.1.3, 1.1.1.70 | NODE_1_898772_900193 or NODE_1_812523_814019 or NODE_11_68682_67147 or NODE_18_38505_39989 or NODE_18_48292_49734 or NODE_2_64487_62970 or NODE_2_403450_401999 or NODE_2_480556_482028 or NODE_3_359885_358416 or NODE_3_53876_52401 or NODE_3_333738_335219 or NODE_5_69304_67850 | -

Subsystem: dopamine degradation